One subsystem of Path2Models BMID000000140996, a genome-scale metabolic model of Yarrowia lipolytica (strain CLIB 122 / E 150): 4 reactions and 2 genes.
The model assigns no subsystems; reactions are grouped by the KEGG pathway of their KEGG reaction, so a group may be only a fragment of its pathway. Arrows are two-way because the pipeline did not curate directions.

reaction | equation | compartment | EC | gene rule | PMID
3alpha,7alpha-dihydroxy-5beta-cholestanoyl-CoA 25-epimerase | (25R)-3alpha,7alpha-dihydroxy-5beta-cholestan-26-oyl-CoA(4-) ⇌ (25S)-3α,7α-dihydroxy-5β-cholestanoyl-CoA | intracellular | 5.1.99.4 | YALI0B00462g | -
3alpha,7alpha,12alpha-trihydroxy-5beta-cholestan-26-oyl-CoA 25-epimerase | (25R)-3alpha,7alpha,12alpha-trihydroxy-5beta-cholestan-26-oyl-CoA(4-) ⇌ (25S)-3α,7α,12α-trihydroxy-5β-cholestanoyl-CoA | intracellular | 5.1.99.4 | YALI0B00462g | -
3alpha,7alpha,12alpha-trihydroxy-5beta-cholanoyl-CoA:propanoyl-CoA C-acyltransferase | CoA + 3alpha,7alpha,12alpha-trihydroxy-24-oxo-5beta-cholestan-26-oyl-CoA(4-) ⇌ choloyl-CoA + propionyl-CoA(4-) | intracellular | 2.3.1.154, 2.3.1.16, 2.3.1.176 | YALI0D00176g | -
Propanoyl-CoA:acetyl-CoA C-acyltransferase | CoA + 3α,7α-dihydroxy-24-oxo-5β-cholestanoyl CoA ⇌ chenodeoxycholoyl-CoA + propionyl-CoA(4-) | intracellular | 2.3.1.154, 2.3.1.176 | YALI0D00176g | -

Subsystem: Primary bile acid biosynthesis